I49 (AGStecher/OMM12-Resource): L-aspartate degradation II
Organism: Limosilactobacillus reuteri
7 reactions and 5 genes.

1. L-Aspartate:2-oxoglutarate aminotransferase (rxn00260_c0), EC 2.6.1.1
   2-Oxoglutarate + L-Aspartate <=> L-Glutamate + Oxaloacetate  (cytosol)
   Genes: QQR14494_1 or QQR14873_1 or QQR14978_1 or QQR15534_1
   KEGG R00355; MetaNetX MNXR96079

2. L-Phenylalanine:2-oxoglutarate aminotransferase (rxn00493_c0), EC 2.6.1.57
   2-Oxoglutarate + L-Phenylalanine <=> L-Glutamate + Phenylpyruvate  (cytosol)
   Genes: QQR14494_1 or QQR14873_1 or QQR14978_1 or QQR15257_1 or QQR15534_1
   MetaNetX MNXR102631

3. L-Tyrosine:2-oxoglutarate aminotransferase (rxn00527_c0), EC 2.6.1.57
   2-Oxoglutarate + L-Tyrosine <=> L-Glutamate + p-hydroxyphenylpyruvate  (cytosol)
   Genes: QQR14494_1 or QQR14873_1 or QQR14978_1 or QQR15257_1 or QQR15534_1
   KEGG R00734; MetaNetX MNXR105000

4. L-Cysteine:2-oxoglutarate aminotransferase (rxn00647_c0), EC 2.6.1.1
   2-Oxoglutarate + L-Cysteine <=> L-Glutamate + Mercaptopyruvate  (cytosol)
   Genes: QQR14494_1 or QQR14873_1 or QQR14978_1 or QQR15534_1
   KEGG R00895, R00896; MetaNetX MNXR96990

5. L-Cysteate:2-oxoglutarate aminotransferase (rxn01757_c0), EC 2.6.1.1
   2-Oxoglutarate + L-Cysteate <=> L-Glutamate + 3-Sulfopyruvate  (cytosol)
   Genes: QQR14494_1 or QQR14873_1 or QQR14978_1 or QQR15534_1
   KEGG R02433; MetaNetX MNXR95161

6. 3-Sulfino-L-alanine:2-oxoglutarate aminotransferase (rxn01906_c0), EC 2.6.1.1
   2-Oxoglutarate + 3-Sulfinoalanine <=> L-Glutamate + 3-Sulfinopyruvate  (cytosol)
   Genes: QQR14494_1 or QQR14873_1 or QQR14978_1 or QQR15534_1
   KEGG R02619; MetaNetX MNXR107620

7. L-erythro-4-Hydroxyglutamate:2-oxoglutarate aminotransferase (rxn15507_c0), EC 2.6.1.1
   2-Oxoglutarate + (2S,4R)-2-amino-4-hydroxypentanedioate <=> L-Glutamate + (2R)-2-hydroxy-4-oxopentanedioate  (cytosol)
   Genes: QQR14494_1 or QQR14873_1 or QQR14978_1 or QQR15534_1